One subsystem of 2702.164 (emmamglass/Gardnerella_Pangenome), a genome-scale metabolic model of Gardnerella vaginalis: 14 reactions and 18 genes.
The model file names no subsystems; reactions are grouped by the subsystem or pathway that their identifiers have in BiGG, VMH, KEGG or MetaCyc, so a group may be only a fragment of its pathway.
Identifiers like gva:HMPREF0424_0298 are KEGG genes, often of other species, which seem to stand in for this genome's matching genes.

reaction | equation | compartment | EC | gene rule | PMID
Phosphoglucomutase | Ribose 1-phosphate <=> alpha-D-Ribose 5-phosphate | cytosol | 5.4.2.2, 5.4.2.7 | gva:HMPREF0424_0298 or stur:STURON_00823 | -
Transketolase | D-Xylulose5-phosphate + alpha-D-Ribose 5-phosphate <=> Glyceraldehyde3-phosphate + Sedoheptulose7-phosphate | cytosol | 2.2.1.1 | gva:HMPREF0424_0902 or apv:Apar_0129 | -
D-Fructose 6-phosphate:D-glyceraldehyde-3-phosphate glycolaldehyde transferase | D-Xylulose5-phosphate + D-Erythrose4-phosphate <=> Glyceraldehyde3-phosphate + 6-O-phosphonato-beta-D-fructofuranose | cytosol | 2.2.1.1 | gva:HMPREF0424_0902 or apv:Apar_0129 | -
Transaldolase | Glyceraldehyde3-phosphate + Sedoheptulose7-phosphate <=> D-fructose-6-phosphate + D-Erythrose4-phosphate | cytosol | 2.2.1.2 | gvg:HMPREF0421_20790 | -
6-phosphoglucose dehydrogenase | NADP + beta-D-Glucose 6-phosphate <=> 6-phospho-D-glucono-1-5-lactone + NADPH + H+ | cytosol | 1.1.1.49 | gvg:HMPREF0421_21326 | -
6-Phosphogluconolactonase | H2O + 6-phospho-D-glucono-1-5-lactone <=> H+ + 6-Phospho-D-gluconate | cytosol | 3.1.1.31 | gvg:HMPREF0421_21328 | -
Phosphogluconate Dehydrogenase (Decarboxylating) | NADP + 6-Phospho-D-gluconate <=> NADPH + CO2 + D-Ribulose5-phosphate | cytosol | 1.1.1.351, 1.1.1.44 | gvh:HMPREF9231_0192 or gvg:HMPREF0421_20299 or snu:SPNA45_01674 | -
5-phosphoribose isomerase | ribose-5-phosphate <=> D-Ribulose5-phosphate | cytosol | 5.3.1.6 | gvh:HMPREF9231_1170 | -
Erythrose-4-Phosphate Epimerase | D-Ribulose5-phosphate <=> D-Xylulose5-phosphate | cytosol | 5.1.3.1 | gvg:HMPREF0421_20813 | -
D-Xylulose 5-Phosphate D-Glyceraldehyde-3-Phosphate-Lyase (Adding Phosphate; Acetyl-Phosphate-Forming) | Phosphate + D-Xylulose5-phosphate => H2O + Glyceraldehyde3-phosphate + Acetylphosphate | cytosol | 4.1.2.22, 4.1.2.9 | gvg:HMPREF0421_20576 | -
Gluconokinase | GLCN + ATP <=> ADP + H+ + 6-Phospho-D-gluconate | cytosol | 2.7.1.12 | gvg:HMPREF0421_20297 | -
Ribokinase | ATP + D-Ribose <=> ADP + H+ + ribose-5-phosphate | cytosol | 2.7.1.15 | gvh:HMPREF9231_0377 or phau:PH4a_17015 | -
5-phosphoribose pyrophosphorylase | ATP + ribose-5-phosphate <=> AMP + H+ + PRPP | cytosol | 2.7.6.1 | gvh:HMPREF9231_0708 or gvh:HMPREF9231_0378 | -
Deoxyribokinase | deoxyribose-5-phosphate + ADP + H+ <=> Thyminose + ATP | cytosol | 2.7.1.15 | gvh:HMPREF9231_0377 or phau:PH4a_17015 | -

Genes: gvh:HMPREF9231_0192, gvg:HMPREF0421_20299, snu:SPNA45_01674, gva:HMPREF0424_0298, stur:STURON_00823, gvh:HMPREF9231_1170, gvg:HMPREF0421_21326, gvh:HMPREF9231_0377, phau:PH4a_17015, gva:HMPREF0424_0902, apv:Apar_0129, gvh:HMPREF9231_0708, gvh:HMPREF9231_0378, gvg:HMPREF0421_20576, gvg:HMPREF0421_21328, gvg:HMPREF0421_20297, gvg:HMPREF0421_20813, gvg:HMPREF0421_20790

Subsystem: Pentose phosphate pathway